# 2-Acyl-sn-glycero-3-phosphoglycerol (N-C14:1) metabolism (SMP0697665)

Organism: Citrobacter amalonaticus Y19
Category: Metabolite Pathway / Metabolic
Propagated by homology from SMP0653534

## Description
The metabolism of 1-Acyl-sn-glycero-3-phosphoethanolamine compounds represents a tightly coordinated sequence of biosynthetic and degradative processes that connect lipid metabolism with central carbon pathways such as glycolysis. The pathway typically begins with the formation of glycerol 3-phosphate, generated through the NADPH-dependent reduction of dihydroxyacetone phosphate (DHAP) by glycerol-3-phosphate dehydrogenase, linking the lipid pathway to glycolytic intermediates. This glycerol 3-phosphate then serves as a foundational scaffold for phospholipid biosynthesis. In the first acylation step, glycerol-3-phosphate acyltransferase transfers an acyl group from a corresponding acyl-CoA (such as lauroyl-, myristoyl-, or palmitoyl-CoA) to the sn-1 position, producing a lysophosphatidic acid (LysoPA) species. A second acyl chain, typically unsaturated, is added at the sn-2 position by 1-acylglycerol-3-phosphate O-acyltransferase, forming a fully acylated phosphatidic acid (PA). This PA is then activated by CDP-diglyceride synthetase using cytidine triphosphate (CTP) to yield CDP-diacylglycerol (CDP-DG), a key intermediate in the biosynthesis of phospholipids. Through the action of phosphatidylserine synthase, L-serine is incorporated to form phosphatidylserine (PS), which is subsequently decarboxylated by phosphatidylserine decarboxylase to produce phosphatidylethanolamine (PE). This PE can then undergo N-acylation of its ethanolamine headgroup, catalyzed by phospholipase A1, which transfers an additional acyl group (often saturated) from an acyl-CoA to form 1-Acyl-sn-glycero-3-phosphoethanolamine (N-acyl-PE). At this point, the N-acyl-PE molecule may function as a membrane-associated signaling or structural lipid. However, it can also be routed back into central metabolism. Glycerophosphoryl diester phosphodiesterase hydrolyzes the compound to yield 1-acyl-sn-glycerol 3-phosphate, ethanolamine, and a proton. The liberated ethanolamine is further catabolized by ethanolamine ammonia-lyase, which converts it into acetaldehyde and ammonia. Acetaldehyde is then oxidized by acetaldehyde dehydrogenase in the presence of NAD⁺ and Coenzyme A to form acetyl-CoA, a core metabolic intermediate that feeds directly into the TCA cycle or glycolysis via the acetyl-CoA.